A KEGG organism pathway
Organism: Sphingobacterium sp. B29 (Prokaryotes > Bacteria > Bacteroidota > Sphingobacterium)
Genes are placed on KEGG's reference pathway by orthology. The organism may not use every step.

Reaction sequence 1 (genes listed for only part of it):
1. Triacylglycerol => 1,2-Diacyl-sn-glycerol. Triacylglycerol + H2O <=> 1,2-Diacyl-sn-glycerol + Fatty acid (R02250, EC 3.1.1.3). Catalysed by triacylglycerol lipase: BV902_09375.
2. 1,2-Diacyl-sn-glycerol => 1-Acylglycerol. 1,2-Diacyl-sn-glycerol + H2O <=> 1-Acylglycerol + Fatty acid (R02687, EC 3.1.1.3). Catalysed by triacylglycerol lipase: BV902_09375.
3. 1-Acylglycerol => Glycerol. Reaction R01351. No gene is listed for this step.

Further reactions:
* 1-Acyl-sn-glycerol 3-phosphate => Phosphatidate. Phosphatidate + CoA <=> 1-Acyl-sn-glycerol 3-phosphate + Acyl-CoA (R02241, EC 2.3.1.51). Catalysed by 1-acyl-sn-glycerol-3-phosphate acyltransferase: BV902_04155, BV902_05580.
* UDP-glucose => UDP-6-sulfoquinovose. UDP-glucose + Sulfite <=> UDP-6-sulfoquinovose + H2O (R05775, EC 3.13.1.1). Catalysed by UDP-sulfoquinovose synthase: BV902_02610.
* Glycerol => sn-Glycerol 3-phosphate. ATP + Glycerol <=> ADP + sn-Glycerol 3-phosphate (R00847, EC 2.7.1.30). Catalysed by glycerol kinase: BV902_09820.
* Acyl phosphate + sn-Glycerol 3-phosphate => 1-Acyl-sn-glycerol 3-phosphate. Acyl phosphate + sn-Glycerol 3-phosphate <=> 1-Acyl-sn-glycerol 3-phosphate + Orthophosphate (R12241, EC 2.3.1.275). Catalysed by acyl phosphate:glycerol-3-phosphate acyltransferase: BV902_22635.
* 1,2-Diacyl-sn-glycerol => Phosphatidate. ATP + 1,2-Diacyl-sn-glycerol <=> ADP + Phosphatidate (R02240, EC 2.7.1.107). Catalysed by diacylglycerol kinase (ATP): BV902_11305; diacylglycerol kinase (ATP): BV902_21730.
* Digalactosyl-diacylglycerol => 1,2-Diacyl-3-beta-D-galactosyl-sn-glycerol. Digalactosyl-diacylglycerol + H2O <=> 1,2-Diacyl-3-beta-D-galactosyl-sn-glycerol + D-Galactose (R04470, EC 3.2.1.22). Catalysed by alpha-galactosidase: BV902_06600, BV902_22515, BV902_22535.
* 1,2-Diacyl-sn-glycerol => 1,2-Diacyl-3-alpha-D-glucosyl-sn-glycerol. UDP-glucose + 1,2-Diacyl-sn-glycerol <=> UDP + 1,2-Diacyl-3-alpha-D-glucosyl-sn-glycerol (R10850, EC 2.4.1.337). Catalysed by 1,2-diacylglycerol 3-alpha-glucosyltransferase: BV902_02255.
* D-Glyceraldehyde <=> D-Glycerate. D-Glyceraldehyde + NAD+ + H2O <=> D-Glycerate + NADH + H+ (R01752, EC 1.2.1.3). Catalysed by aldehyde dehydrogenase (NAD+): BV902_16980.
* Glycerol <=> D-Glyceraldehyde. Glycerol + NADP+ <=> D-Glyceraldehyde + NADPH + H+ (R01041, EC 1.1.1.2). Catalysed by alcohol dehydrogenase (NADP+): BV902_16125, BV902_18430.
* Acyl-[acyl-carrier protein] => Acyl phosphate. Acyl-[acyl-carrier protein] + Orthophosphate <=> Acyl phosphate + Acyl-carrier protein (R12240, EC 2.3.1.274). Catalysed by phosphate acyltransferase: BV902_05835.

The pathway described above: Glycerolipid metabolism - Sphingobacterium sp. B29
KEGG pathway sphn00561
Class: Metabolism > Lipid metabolism
